bg11-EX_photon_e:127.48-EX_fe2_e:6.61eminus05-EX_fe3_e:6.02eminus05-wt_24h_30Context_Model (extrevaro/e-merlin): Citric Acid Cycle
Organism: an organism or community that the file does not name
6 reactions and 7 genes.
The model file names no subsystems; reactions are grouped by the subsystem or pathway that their identifiers have in BiGG, VMH, KEGG or MetaCyc, so a group may be only a fragment of its pathway.

reaction | equation | compartment | EC | gene rule | PMID
FUM: Fumarase | H2O + Fumarate ⇌ L-Malate | cytosol | 4.2.1.2 | SGL_RS13465 | -
MDH: Malate dehydrogenase | NAD+ + L-Malate ⇌ H+ + NADH + Oxaloacetate | cytosol | 1.1.1.299, 1.1.1.37 | SGL_RS14885 | -
CS: Citrate synthase | H2O + Acetyl-CoA + Oxaloacetate → H+ + CoA + Citrate | cytosol | 2.3.3.1, 2.3.3.16, 2.3.3.3 | SGL_RS13790 | -
ACONT: Aconitate hydratase | Citrate ⇌ Isocitrate | cytosol | 4.2.1.3 | SGL_RS17360 | -
ICDHyr: Isocitrate dehydrogenase (NADP) | NADP+ + Isocitrate → NADPH + CO2 + 2-Oxoglutarate | cytosol | 1.1.1.42 | SGL_RS03210 | -
SUCOAS: Succinyl-CoA synthetase (ADP-forming) | ATP C10H12N5O13P3 + CoA + Succinate ⇌ ADP C10H12N5O10P2 + Phosphate + Succinyl-CoA | cytosol | 6.2.1.5 | SGL_RS03770 and SGL_RS11225 | -

Genes: SGL_RS17360, SGL_RS13790, SGL_RS13465, SGL_RS03210, SGL_RS14885, SGL_RS03770, SGL_RS11225